SRR9206082.asm1 (Gibbons-Lab/2021_microbiome_course_data): Nucleotide Salvage Pathway
Organism: an organism or community that the file does not name
125 reactions and 62 genes.
The model file names no subsystems; reactions are grouped by the subsystem or pathway that their identifiers have in BiGG, VMH, KEGG or MetaCyc, so a group may be only a fragment of its pathway.

- 2',3'-Cyclic UMP + H2O -> 3 UMP + H+ in the periplasm. 2',3'-cyclic-nucleotide phosphodiesterase (UMP) (periplasm) (EC 3.1.4.16), encoded by k141_909_13. Rhea 27878, 27879; KEGG R03538; MetaNetX MNXR94723.
- 3 UMP + H2O -> Phosphate + Uridine in the periplasm. 3'-nucleotidase (UMP) (periplasm) (EC 3.1.3.6), encoded by k141_909_13. Rhea 27890, 27891; KEGG R01877; MetaNetX MNXR94932.
- 2',3'-Cyclic CMP + H2O -> 3 CMP + H+ in the periplasm. 2',3'-cyclic-nucleotide phosphodiesterase (CMP) (periplasm) (EC 3.1.4.16), encoded by k141_909_13. Rhea 27882, 27883; KEGG R03929; MetaNetX MNXR94724.
- 3 CMP + H2O -> Cytidine + Phosphate in the periplasm. 3'-nucleotidase (CMP) (periplasm) (EC 3.1.3.6), encoded by k141_909_13. Rhea 27894, 27895; KEGG R02370; MetaNetX MNXR94934.
- 2',3'-Cyclic AMP + H2O -> 3 AMP + H+ in the periplasm. 2',3'-cyclic-nucleotide phosphodiesterase (AMP) (periplasm) (EC 3.1.4.16), encoded by k141_909_13. Rhea 27886, 27887; KEGG R03537; MetaNetX MNXR94722.
- 3 AMP + H2O -> Adenosine + Phosphate in the periplasm. 3'-nucleotidase (AMP) (periplasm) (EC 3.1.3.6), encoded by k141_909_13. Rhea 27898, 27899; KEGG R01562; MetaNetX MNXR94935.
- 2',3'-Cyclic GMP + H2O -> Guanosine 3 phosphate + H+ in the periplasm. 2',3'-cyclic-nucleotide phosphodiesterase (GMP) (periplasm) (EC 3.1.4.16), encoded by k141_909_13. Rhea 27858, 27859; KEGG R05135; MetaNetX MNXR94725.
- Guanosine 3 phosphate + H2O -> Guanosine + Phosphate in the periplasm. 3'-nucleotidase (GMP) (periplasm) (EC 3.1.3.6), encoded by k141_909_13. Rhea 27862, 27863; KEGG R02148; MetaNetX MNXR94936.
- AMP + ATP <-> 2 ADP in the cytosol. Adenylate kinase (EC 2.7.4.3), encoded by k141_1295_74. Rhea 12973, 12974; KEGG R00127; MetaNetX MNXR95450.
- AMP + GTP <-> ADP + GDP in the cytosol. Adentylate kinase (GTP) (EC 2.7.4.10, 2.7.4.4), encoded by k141_1295_74. Rhea 29863, 29864; MetaNetX MNXR95452.
- ATP -> CAMP + Diphosphate in the cytosol. Adenylate cyclase (EC 4.6.1.1), no gene assigned. Rhea 15389, 15390; KEGG R00089; MetaNetX MNXR95444.
- CAMP + H2O -> AMP + H+ in the cytosol. 3',5'-cyclic-nucleotide phosphodiesterase (EC 3.1.4.17, 3.1.4.53), encoded by k141_338_131. Rhea 25277, 25278; KEGG R00191; MetaNetX MNXR95886.
- AMP + H2O -> Adenine + Alpha-D-Ribose 5-phosphate in the cytosol. AMP nucleosidase (EC 3.2.2.4), encoded by k141_404_128. MetaNetX MNXR95827.
- Adenine + 5-Phospho-alpha-D-ribose 1-diphosphate -> AMP + Diphosphate in the cytosol. Adenine phosphoribosyltransferase (EC 2.4.2.7, 2.4.2.8), encoded by k141_1041_2 or k141_1295_75 or k141_747_25 or k141_75_29. Rhea 16609, 16610; KEGG R00190; MetaNetX MNXR95482.
- Adenosine + Phosphate <-> Adenine + Alpha-D-Ribose 1-phosphate in the cytosol. Purine-nucleoside phosphorylase (Adenosine) (EC 2.4.2.1), encoded by k141_1095_24 or k141_870_10. Rhea 27642, 27643; KEGG R01561; MetaNetX MNXR103343.
- Deoxyadenosine + Phosphate <-> 2-Deoxy-D-ribose 1-phosphate + Adenine in the cytosol. Purine-nucleoside phosphorylase (Deoxyadenosine) (EC 2.4.2.1), encoded by k141_1095_24 or k141_870_10. Rhea 27742, 27743; KEGG R02557; MetaNetX MNXR103344.
- Deoxyuridine + Phosphate <-> 2-Deoxy-D-ribose 1-phosphate + Uracil in the cytosol. Deoxyuridine phosphorylase (EC 2.4.2.1, 2.4.2.2, 2.4.2.3, 2.4.2.4), encoded by k141_1095_24 or k141_870_10. Rhea 22824, 22825; KEGG R02484; MetaNetX MNXR97818.
- Deoxyguanosine + Phosphate <-> 2-Deoxy-D-ribose 1-phosphate + Guanine in the cytosol. Purine-nucleoside phosphorylase (Deoxyguanosine) (EC 2.4.2.1, 2.4.2.4), encoded by k141_1095_24 or k141_870_10. Rhea 27738, 27739; KEGG R01969; MetaNetX MNXR103346.
- Deoxyinosine + Phosphate <-> 2-Deoxy-D-ribose 1-phosphate + Hypoxanthine in the cytosol. Purine-nucleoside phosphorylase (Deoxyinosine) (EC 2.4.2.1, 2.4.2.4), encoded by k141_1095_24 or k141_870_10. Rhea 27750, 27751; KEGG R02748; MetaNetX MNXR103348.
- Phosphate + Thymidine <-> 2-Deoxy-D-ribose 1-phosphate + Thymine in the cytosol. Thymidine phosphorylase (EC 2.4.2.2, 2.4.2.4), encoded by k141_870_10. Rhea 16037, 16038; KEGG R01570; MetaNetX MNXR104887.
- Hypoxanthine + 5-Phospho-alpha-D-ribose 1-diphosphate -> IMP + Diphosphate in the cytosol. Hypoxanthine phosphoribosyltransferase (Hypoxanthine) (EC 2.4.2.8), encoded by k141_1295_75. Rhea 17973, 17974; KEGG R01132; MetaNetX MNXR100752.
- H2O + IMP -> Inosine + Phosphate in the cytosol. 5'-nucleotidase (IMP) (EC 3.1.3.5, 3.1.3.99), encoded by k141_838_25. Rhea 27718, 27719; KEGG R01126; MetaNetX MNXR102030.
- Inosine + Phosphate <-> Hypoxanthine + Alpha-D-Ribose 1-phosphate in the cytosol. Purine-nucleoside phosphorylase (Inosine) (EC 2.4.2.1, 2.4.2.15), encoded by k141_1095_24 or k141_870_10. Rhea 27646, 27647; KEGG R01863; MetaNetX MNXR103347.
- Guanosine + Phosphate <-> Guanine + Alpha-D-Ribose 1-phosphate in the cytosol. Purine-nucleoside phosphorylase (Guanosine) (EC 2.4.2.1, 2.4.2.15), encoded by k141_1095_24 or k141_870_10. Rhea 13233, 13234; KEGG R02147; MetaNetX MNXR103345.
- Guanine + H2O + H+ -> Ammonium + Xanthine in the cytosol. Guanine deaminase (EC 3.5.4.3), encoded by k141_533_38. Rhea 14665, 14666; KEGG R01676; MetaNetX MNXR100464.
- Phosphate + Xanthosine <-> Alpha-D-Ribose 1-phosphate + Xanthine in the cytosol. Purine-nucleoside phosphorylase (Xanthosine) (EC 2.4.2.-, 2.4.2.1), encoded by k141_870_10. Rhea 27638, 27639; KEGG R02297; MetaNetX MNXR103349.
- 5-Phospho-alpha-D-ribose 1-diphosphate + Xanthine -> Diphosphate + Xanthosine 5'-phosphate in the cytosol. Xanthine phosphoribosyltransferase (EC 2.4.2.22, 2.4.2.8), encoded by k141_1295_75 or k141_75_29. Rhea 10800, 10801; KEGG R02142; MetaNetX MNXR105243.
- H2O + Xanthosine 5'-phosphate -> Phosphate + Xanthosine in the cytosol. 5'-nucleotidase (XMP) (EC 3.1.3.5), encoded by k141_762_142 or k141_838_25 or k141_909_13. Rhea 28530, 28531; KEGG R02719; MetaNetX MNXR102029.
- Guanine + 5-Phospho-alpha-D-ribose 1-diphosphate -> GMP + Diphosphate in the cytosol. Guanine phosphoribosyltransferase (EC 2.4.2.22, 2.4.2.7, 2.4.2.8), encoded by k141_1041_2 or k141_1295_75 or k141_747_25. Rhea 25424, 25425; KEGG R01229; MetaNetX MNXR100409.
- ATP + GMP <-> ADP + GDP in the cytosol. Guanylate kinase (GMP:ATP) (EC 2.7.4.8), encoded by k141_840_126. Rhea 20780, 20781; KEGG R00332; MetaNetX MNXR100144.
- GMP + H2O -> Guanosine + Phosphate in the cytosol. 5'-nucleotidase (GMP) (EC 3.1.3.5), encoded by k141_762_142 or k141_838_25 or k141_909_13. Rhea 27714, 27715; KEGG R01227; MetaNetX MNXR100381.
- 5,6-dihydrouracil + NAD+ <-> H+ + NADH + Uracil in the cytosol. Dihydrouracil dehydrogenase (NAD) (EC 1.3.1.1), encoded by k141_1295_150. Rhea 20189, 20190; KEGG R00977; MetaNetX MNXR97816.
- 5-Phospho-alpha-D-ribose 1-diphosphate + Uracil -> Diphosphate + UMP in the cytosol. Uracil phosphoribosyltransferase (EC 2.4.2.9), encoded by k141_910_32. Rhea 13017, 13018; KEGG R00966; MetaNetX MNXR105142.
- H2O + UMP -> Phosphate + Uridine in the cytosol. 5'-nucleotidase (UMP) (EC 3.1.3.5), encoded by k141_762_142 or k141_838_25. Rhea 29359, 29360; KEGG R00963; MetaNetX MNXR102032.
- ATP + Uridine -> ADP + H+ + UMP in the cytosol. Uridine kinase  ATPUridine (EC 2.7.1.213, 2.7.1.48), encoded by k141_378_64 or k141_932_80. Rhea 16825, 16826; KEGG R00964; MetaNetX MNXR105162.
- ATP + UMP <-> ADP + UDP in the cytosol. UMP kinase (EC 2.7.4.14, 2.7.4.22, 2.7.4.4), encoded by k141_1295_152 or k141_203_39 or k141_377_84 or (k141_203_39 and k141_377_84). Rhea 24400, 24401; KEGG R00158; MetaNetX MNXR105118.
- GTP + Uridine -> GDP + H+ + UMP in the cytosol. Uridine kinase (GTP:Uridine) (EC 2.7.1.48), encoded by k141_378_64 or k141_932_80. Rhea 27650, 27651; KEGG R00968; MetaNetX MNXR105163.
- 2 ATP + H+ -> P1,P4-Bis(5'-adenosyl) tetraphosphate + Diphosphate in the cytosol. Ap4A synthetase (EC 2.7.7), encoded by k141_203_99 or k141_839_47. Rhea 34935, 34936; MetaNetX MNXR95858.
- P1,P4-Bis(5'-adenosyl) tetraphosphate + H2O -> 2 ADP + 2 H+ in the cytosol. Ap4A hydrolase (EC 3.6.1.41), no gene assigned. Rhea 24252, 24253; KEGG R00125; MetaNetX MNXR95856.
- ATP + H2O + H+ -> ITP + Ammonium in the cytosol. ATP amine hydrolysis (spontaneous) (EC 3.5.4.17, 3.5.4.18), spontaneous (no gene). Rhea 13037, 13038; KEGG R00088; MetaNetX MNXR96130.
- AMP + ITP <-> ADP + IDP in the cytosol. Adentylate kinase (ITP), encoded by k141_1295_74. Rhea 29867, 29868; MetaNetX MNXR95453.
- H2O + ITP -> H+ + IDP + Phosphate in the cytosol. Nucleoside-triphosphatase (ITP) (EC 3.6.1.5), encoded by k141_377_92. Rhea 28330, 28331; KEGG R00719; MetaNetX MNXR100892.
- H2O + ITP -> H+ + IMP + Diphosphate in the cytosol. Nucleoside triphosphate pyrophosphorylase (itp) (EC 3.6.1.-, 3.6.1.8, 3.6.1.9), encoded by k141_1295_111 or k141_492_50. Rhea 29399, 29400; KEGG R00720; MetaNetX MNXR102056.
- Cytosine + H2O + H+ -> Ammonium + Uracil in the cytosol. Cytosine deaminase (EC 3.5.4.1), encoded by k141_377_76. Rhea 20605, 20606; KEGG R00974; MetaNetX MNXR96927.
- ATP + CMP <-> ADP + CDP in the cytosol. Cytidylate kinase (CMP) (EC 2.7.4.14, 2.7.4.25), encoded by k141_1295_152 or k141_203_39. Rhea 11600, 11601; KEGG R00512; MetaNetX MNXR97047.
- ATP + CDP <-> ADP + CTP in the cytosol. Nucleoside-diphosphate kinase (ATP:CDP) (EC 2.7.4.6), encoded by k141_1295_74 or k141_456_91. Rhea 25237, 25238; KEGG R00570; MetaNetX MNXR101936.
- CTP + H2O -> CDP + H+ + Phosphate in the cytosol. Nucleoside-triphosphatase (CTP) (EC 3.6.1.15, 3.6.1.5), encoded by k141_377_92. Rhea 29387, 29388; KEGG R00569; MetaNetX MNXR102045.
- CDP + H+ + Phosphoenolpyruvate -> CTP + Pyruvate in the cytosol. Pyruvate kinase(4) (EC 2.7.1.40), encoded by k141_910_83. KEGG R00572; MetaNetX MNXR103373.
- CTP + H2O -> CMP + H+ + Diphosphate in the cytosol. Nucleoside triphosphate pyrophosphorylase (ctp) (EC 3.6.1.65, 3.6.1.8, 3.6.1.9), encoded by k141_1295_111 or k141_456_138. Rhea 27762, 27763; KEGG R00515; MetaNetX MNXR102053.
- CTP + Reduced thioredoxin -> DCTP + H2O + Oxidized thioredoxin in the cytosol. Ribonucleoside triphosphate reductase  CTP (EC 1.17.4.2), encoded by k141_377_71 or k141_840_39. KEGG R02022; MetaNetX MNXR104076.
- DCTP + H2O + H+ -> DUTP + Ammonium in the cytosol. DCTP deaminase (EC 3.5.4.13), encoded by k141_338_77. Rhea 22680, 22681; KEGG R02325; MetaNetX MNXR97201.
- DUTP + H2O -> DUMP + H+ + Diphosphate in the cytosol. DUTP diphosphatase (EC 3.6.1.-, 3.6.1.23, 3.6.1.9), encoded by k141_1295_111 or k141_404_342 or k141_433_12. Rhea 10248, 10249; KEGG R02100; MetaNetX MNXR97822.
- DUMP + H2O -> Deoxyuridine + Phosphate in the cytosol. 5'-nucleotidase (dUMP) (EC 3.1.3.5, 3.1.3.89), encoded by k141_762_142. Rhea 29355, 29356; KEGG R02102; MetaNetX MNXR102028.
- ATP + Deoxyuridine -> ADP + DUMP + H+ in the cytosol. Deoxyuridine kinase (ATP:Deoxyuridine) (EC 2.7.1.145, 2.7.1.21), encoded by k141_376_86. Rhea 28206, 28207; KEGG R02099; MetaNetX MNXR97817.
- DUMP + 5,10-Methylenetetrahydrofolate -> 7,8-Dihydrofolate + DTMP in the cytosol. Thymidylate synthase (EC 2.1.1.45), encoded by k141_203_26. Rhea 12104, 12105; KEGG R02101; MetaNetX MNXR104889.
- ATP + DTMP <-> ADP + DTDP in the cytosol. DTMP kinase (EC 2.7.4.12, 2.7.4.13, 2.7.4.9), no gene assigned. Rhea 13517, 13518; KEGG R02094; MetaNetX MNXR97804.
- ATP + DTDP <-> ADP + DTTP in the cytosol. Nucleoside-diphosphate kinase (ATP:dTDP) (EC 2.7.4.6), encoded by k141_1295_74 or k141_456_91. Rhea 27682, 27683; KEGG R02093; MetaNetX MNXR101937.
- DTTP + H2O -> DTMP + H+ + Diphosphate in the cytosol. Nucleoside triphosphate pyrophosphorylase (dttp) (EC 3.6.1.19, 3.6.1.9), encoded by k141_1295_111 or k141_996_16. Rhea 28534, 28535; KEGG R11323; MetaNetX MNXR97809.
- DTMP + H2O -> Phosphate + Thymidine in the cytosol. 5'-nucleotidase (dTMP) (EC 3.1.3.35, 3.1.3.5, 3.1.3.89), encoded by k141_762_142 or k141_838_25. Rhea 11080, 11081; KEGG R01569; MetaNetX MNXR102035.
- ATP + Thymidine -> ADP + DTMP + H+ in the cytosol. Thymidine kinase (ATP:thymidine) (EC 2.7.1.145, 2.7.1.21), encoded by k141_376_86. Rhea 19129, 19130; KEGG R01567; MetaNetX MNXR104885.
- ATP + DUMP <-> ADP + DUDP in the cytosol. Uridylate kinase (dUMP) (EC 2.7.4.13, 2.7.4.4, 2.7.4.9), encoded by k141_203_39 or k141_377_84. Rhea 30655, 30656; KEGG R02098; MetaNetX MNXR105160.
- ATP + DUDP <-> ADP + DUTP in the cytosol. Nucleoside-diphosphate kinase (ATP:dUDP) (EC 2.7.4.6), encoded by k141_1295_74 or k141_456_91. Rhea 28582, 28583; KEGG R02331; MetaNetX MNXR101938.
- ATP + DCDP <-> ADP + DCTP in the cytosol. Nucleoside-diphosphate kinase (ATP:dCDP) (EC 2.7.4.6), encoded by k141_1295_74 or k141_456_91. Rhea 27678, 27679; KEGG R02326; MetaNetX MNXR101939.
- DCTP + H2O -> DCMP + H+ + Diphosphate in the cytosol. Nucleoside triphosphate pyrophosphorylase (dctp) (EC 3.6.1.12, 3.6.1.65, 3.6.1.9), encoded by k141_1295_111 or k141_456_138. Rhea 22636, 22637; KEGG R01668; MetaNetX MNXR97203.
- ATP + DCMP <-> ADP + DCDP in the cytosol. Cytidylate kinase (dCMP) (EC 2.7.4.13, 2.7.4.14, 2.7.4.25), encoded by k141_203_39. Rhea 25094, 25095; KEGG R01665; MetaNetX MNXR97053.
- DCMP + H2O -> Deoxycytidine + Phosphate in the cytosol. 5'-nucleotidase (dCMP) (EC 3.1.3.5, 3.1.3.89), encoded by k141_762_142 or k141_838_25. Rhea 29363, 29364; KEGG R01664; MetaNetX MNXR102033.
- Deoxycytidine + H2O + H+ -> Deoxyuridine + Ammonium in the cytosol. Deoxycytidine deaminase (EC 3.5.4.5), encoded by k141_338_77. Rhea 13433, 13434; KEGG R02485; MetaNetX MNXR97207.
- CTP + Flavodoxin (reduced) - obsolete -> DCTP + Flavodoxin (oxidized) - obsolete + H2O in the cytosol. Ribonucleoside-triphosphate reductase (CTP) (flavodoxin), encoded by (k141_1088_20 and k141_840_39) or (k141_533_31 and k141_840_39) or (k141_1088_20 and k141_840_39 and k141_840_40) or (k141_533_31 and k141_840_39 and k141_840_40). MetaNetX MNXR104077.
- CDP + Reduced thioredoxin -> DCDP + H2O + Oxidized thioredoxin in the cytosol. Ribonucleoside-diphosphate reductase (CDP) (EC 1.17.4.1), encoded by k141_377_71 or k141_412_8 or k141_52_7 or k141_932_45. KEGG R02024; MetaNetX MNXR104064.
- 2 GTP -> Cyclic diguanosine monophosphate + 2 Diphosphate in the cytosol. Diguanylate cyclase, encoded by k141_1088_13 or k141_1284_10 or k141_637_6 or k141_868_23 or k141_997_125. MetaNetX MNXR97353.
- GTP + 2 H2O -> GMP + 2 H+ + 2 Phosphate in the cytosol. GTP diphosphohydrolase (EC 3.6.1.5), encoded by k141_838_30. MetaNetX MNXR100458.
- GTP + H2O + H+ -> Ammonium + XTP in the cytosol. GTP amine hydrolysis (spontaneous), spontaneous (no gene). MetaNetX MNXR100459.
- H2O + XTP -> H+ + Diphosphate + Xanthosine 5'-phosphate in the cytosol. Nucleoside triphosphate pyrophosphorylase (xtp) (EC 3.6.1.-, 3.6.1.66), encoded by k141_1295_111 or k141_492_50. Rhea 28610, 28611; KEGG R02720; MetaNetX MNXR102051.
- GTP -> 3',5'-Cyclic GMP + Diphosphate in the cytosol. Guanylate cyclase (EC 4.6.1.1, 4.6.1.2), encoded by k141_1088_13 or k141_910_9. Rhea 13665, 13666; KEGG R00434; MetaNetX MNXR100463.
- 3',5'-Cyclic GMP + H2O -> GMP + H+ in the cytosol. 3',5'-cyclic-nucleotide phosphodiesterase (EC 3.1.4.17, 3.1.4.35), encoded by k141_338_131. Rhea 16957, 16958; KEGG R01234; MetaNetX MNXR100078.
- 5-Phosphoguanylyl(3->5)guanosine + H2O -> 2 GMP + H+ in the cytosol. Linear diguanylate phosphodiesterase, no gene assigned. MetaNetX MNXR101036.
- ATP + GDP <-> ADP + GTP in the cytosol. Nucleoside-diphosphate kinase (ATP:GDP) (EC 2.7.4.6), encoded by k141_1295_74 or k141_456_91. Rhea 27686, 27687; KEGG R00330; MetaNetX MNXR96119.
- ATP + UDP <-> ADP + UTP in the cytosol. Nucleoside-diphosphate kinase (ATP:UDP) (EC 2.7.4.6), encoded by k141_1295_74 or k141_456_91. Rhea 25098, 25099; KEGG R00156; MetaNetX MNXR101935.
- H2O + UTP -> H+ + Diphosphate + UMP in the cytosol. Nucleoside triphosphate pyrophosphorylase (utp) (EC 3.6.1.8, 3.6.1.9), encoded by k141_1295_111 or k141_996_16. Rhea 29395, 29396; KEGG R00662; MetaNetX MNXR102055.
- Reduced thioredoxin + UTP -> DUTP + H2O + Oxidized thioredoxin in the cytosol. Ribonucleoside triphosphate reductase  UTP (EC 1.17.4.2), encoded by k141_377_71 or k141_840_39. KEGG R02023; MetaNetX MNXR104079.
- Flavodoxin (reduced) - obsolete + UTP -> DUTP + Flavodoxin (oxidized) - obsolete + H2O in the cytosol. Ribonucleoside-triphosphate reductase (UTP) (flavodoxin), encoded by (k141_1088_20 and k141_840_39) or (k141_533_31 and k141_840_39) or (k141_1088_20 and k141_840_39 and k141_840_40) or (k141_533_31 and k141_840_39 and k141_840_40). MetaNetX MNXR104080.
- ATP + H+ + Nicotinate D-ribonucleotide <-> Deamino-NAD+ + Diphosphate in the cytosol. Nicotinate-nucleotide adenylyltransferase (EC 2.7.7.1, 2.7.7.18), encoded by k141_840_128. Rhea 22860, 22861; KEGG R03005; MetaNetX MNXR101978.
- H2O + Xanthosine 5'-phosphate -> Phosphate + Xanthosine in the periplasm. 5'-nucleotidase (XMP) (EC 3.1.3.5), encoded by k141_909_13. Rhea 28530, 28531; KEGG R02719; MetaNetX MNXR102029.
- H2O + IMP -> Inosine + Phosphate in the periplasm. 5'-nucleotidase (IMP) (EC 3.1.3.5, 3.1.3.99), encoded by k141_909_13. Rhea 27718, 27719; KEGG R01126; MetaNetX MNXR102030.
- DIMP C10H12N4O7P + H2O -> Deoxyinosine + Phosphate in the periplasm. 5'-nucleotidase (dIMP) (periplasm), encoded by k141_909_13. Rhea 29383, 29384; MetaNetX MNXR102031.
- DUMP + H2O -> Deoxyuridine + Phosphate in the periplasm. 5'-nucleotidase (dUMP) (EC 3.1.3.5, 3.1.3.89), encoded by k141_909_13. Rhea 29355, 29356; KEGG R02102; MetaNetX MNXR102028.
- H2O + UMP -> Phosphate + Uridine in the periplasm. 5'-nucleotidase (UMP) (EC 3.1.3.5), encoded by k141_909_13. Rhea 29359, 29360; KEGG R00963; MetaNetX MNXR102032.
- DCMP + H2O -> Deoxycytidine + Phosphate in the periplasm. 5'-nucleotidase (dCMP) (EC 3.1.3.5, 3.1.3.89), encoded by k141_909_13. Rhea 29363, 29364; KEGG R01664; MetaNetX MNXR102033.
- CMP + H2O -> Cytidine + Phosphate in the cytosol. 5'-nucleotidase (CMP) (EC 3.1.3.5, 3.1.3.91), encoded by k141_762_142 or k141_838_25. Rhea 29367, 29368; KEGG R00511; MetaNetX MNXR102034.
- Cytidine + H2O + H+ -> Ammonium + Uridine in the cytosol. Cytidine deaminase (EC 3.5.4.5), encoded by k141_1034_28. Rhea 16069, 16070; KEGG R01878; MetaNetX MNXR97039.
- ATP + Cytidine -> ADP + CMP + H+ in the cytosol. ATP:cytidine 5'-phosphotransferase (EC 2.7.1.213, 2.7.1.48), encoded by k141_378_64 or k141_932_80. Rhea 24674, 24675; KEGG R00513; MetaNetX MNXR97041.
- Cytidine + GTP -> CMP + GDP + H+ in the cytosol. Cytidine kinase (GTP) (EC 2.7.1.213, 2.7.1.48), encoded by k141_378_64 or k141_932_80. Rhea 28162, 28163; KEGG R00517; MetaNetX MNXR97042.
- DTMP + H2O -> Phosphate + Thymidine in the periplasm. 5'-nucleotidase (dTMP) (EC 3.1.3.35, 3.1.3.5, 3.1.3.89), encoded by k141_909_13. Rhea 11080, 11081; KEGG R01569; MetaNetX MNXR102035.
- DAMP + H2O -> Deoxyadenosine + Phosphate in the periplasm. 5'-nucleotidase (dAMP) (EC 3.1.3.5, 3.1.3.89), encoded by k141_909_13. Rhea 29371, 29372; KEGG R02088; MetaNetX MNXR102036.
- AMP + H2O -> Adenosine + Phosphate in the cytosol. 5'-nucleotidase (AMP) (EC 3.1.3.5), encoded by k141_762_142 or k141_838_25 or k141_909_13. Rhea 29375, 29376; KEGG R00183; MetaNetX MNXR102037.
- Adenosine + H2O + H+ -> Inosine + Ammonium in the cytosol. Adenosine deaminase (EC 3.5.4.4), encoded by k141_377_76. Rhea 24408, 24409; KEGG R01560; MetaNetX MNXR95432.
- Adenosine + ATP -> ADP + AMP + H+ in the cytosol. Adenosine kinase (EC 2.7.1.20, 2.7.1.74), encoded by k141_1295_74 or k141_910_40. Rhea 20824, 20825; KEGG R00185; MetaNetX MNXR95456.
- DGMP + H2O -> Deoxyguanosine + Phosphate in the periplasm. 5'-nucleotidase (dGMP) (EC 3.1.3.5, 3.1.3.89), encoded by k141_909_13. Rhea 29379, 29380; KEGG R01968; MetaNetX MNXR102038.
- GTP + H2O -> GDP + H+ + Phosphate in the cytosol. Nucleoside-triphosphatase (GTP) (EC 3.6.1.15, 3.6.1.5, 3.6.5.1, 3.6.5.2, 3.6.5.3, 3.6.5.4, 3.6.5.5, 3.6.5.6), encoded by k141_1041_150 or k141_1211_34 or k141_377_100 or k141_377_92 or k141_838_7 or (k141_1211_34 and k141_1211_46 and k141_377_11 and k141_492_50). Rhea 19669, 19670; KEGG R00335; MetaNetX MNXR102043.
- GTP + H2O -> GMP + H+ + Diphosphate in the cytosol. Nucleoside triphosphate pyrophosphorylase (gtp) (EC 3.6.1.-, 3.6.1.8, 3.6.1.9), encoded by k141_1295_111 or k141_910_56. Rhea 29391, 29392; KEGG R00426; MetaNetX MNXR102052.
- ATP + H2O -> AMP + H+ + Diphosphate in the cytosol. Nucleoside triphosphate pyrophosphorylase (atp) (EC 3.6.1.8, 3.6.1.9), encoded by k141_1295_111. Rhea 14245, 14246; KEGG R00087; MetaNetX MNXR102054.
- GTP + H2O -> Guanosine + Inorganic triphosphate in the cytosol. Nucleoside triphosphate tripolyhydrolase, encoded by k141_433_13. Rhea 30559, 30560; MetaNetX MNXR102058.
- H+ + Phosphoenolpyruvate + UDP -> Pyruvate + UTP in the cytosol. Pyruvate kinase(2) (EC 2.7.1.40), encoded by k141_910_83. KEGG R00659; MetaNetX MNXR103372.
- GDP + H+ + Phosphoenolpyruvate -> GTP + Pyruvate in the cytosol. Pyruvate kinase(3) (EC 2.7.1.40), encoded by k141_910_83. Rhea 30295, 30296; KEGG R00430; MetaNetX MNXR100460.
- ADP + Reduced thioredoxin -> DADP + H2O + Oxidized thioredoxin in the cytosol. Ribonucleoside-diphosphate reductase (ADP) (EC 1.17.4.1), encoded by k141_377_71 or k141_412_8 or k141_52_7 or k141_932_45. KEGG R02017; MetaNetX MNXR104060.
- ATP + DAMP <-> ADP + DADP in the cytosol. Deoxyadenylate kinase (EC 2.7.4.11, 2.7.4.13, 2.7.4.3), encoded by k141_1295_74. Rhea 23100, 23101; KEGG R01547; MetaNetX MNXR96117.
- ATP + DADP <-> ADP + DATP in the cytosol. Nucleoside-diphosphate kinase (ATP:dADP) (EC 2.7.4.6), encoded by k141_1295_74 or k141_456_91. Rhea 27674, 27675; KEGG R01137; MetaNetX MNXR101940.
- DATP + H2O + H+ -> DITP(4-) + Ammonium in the cytosol. DATP amine hydrolysis (spontaneous), spontaneous (no gene). MetaNetX MNXR97174.
- DITP(4-) + H2O -> DIDP; 2'-deoxyinosine-5'-diphosphate(3-) + H+ + Phosphate in the cytosol. Nucleoside-triphosphatase (dITP), encoded by k141_492_50. Rhea 30859, 30860; MetaNetX MNXR102040.
- DITP(4-) + H2O -> DIMP C10H12N4O7P + H+ + Diphosphate in the cytosol. Nucleoside triphosphate pyrophosphorylase (ditp) (EC 3.6.1.-, 3.6.1.66), encoded by k141_1295_111 or k141_492_50. Rhea 28342, 28343; KEGG R03531; MetaNetX MNXR102050.
- DIMP C10H12N4O7P + H2O -> Deoxyinosine + Phosphate in the cytosol. 5'-nucleotidase (dIMP), no gene assigned. Rhea 29383, 29384; MetaNetX MNXR102031.
- DATP + H2O -> DAMP + H+ + Diphosphate in the cytosol. Nucleoside triphosphate pyrophosphorylase (datp) (EC 3.6.1.19, 3.6.1.9), encoded by k141_1295_111. Rhea 28334, 28335; MetaNetX MNXR97173.
- DAMP + H2O -> Deoxyadenosine + Phosphate in the cytosol. 5'-nucleotidase (dAMP) (EC 3.1.3.5, 3.1.3.89), encoded by k141_762_142 or k141_838_25 or k141_909_13. Rhea 29371, 29372; KEGG R02088; MetaNetX MNXR102036.
- Deoxyadenosine + H2O + H+ -> Deoxyinosine + Ammonium in the cytosol. Deoxyadenosine deaminase (EC 3.5.4.4), encoded by k141_377_76. Rhea 28190, 28191; KEGG R02556; MetaNetX MNXR97076.
- GDP + Reduced thioredoxin -> DGDP + H2O + Oxidized thioredoxin in the cytosol. Ribonucleoside-diphosphate reductase (GDP) (EC 1.17.4.1), encoded by k141_377_71 or k141_412_8 or k141_52_7 or k141_932_45. KEGG R02019; MetaNetX MNXR104062.
- ATP + DGMP <-> ADP + DGDP in the cytosol. Deoxyguanylate kinase (dGMP:ATP) (EC 2.7.4.12, 2.7.4.13, 2.7.4.8), encoded by k141_840_126. Rhea 12697, 12698; KEGG R02090; MetaNetX MNXR97320.
- ATP + DGDP <-> ADP + DGTP in the cytosol. Nucleoside-diphosphate kinase (ATP:dGDP) (EC 2.7.4.6), encoded by k141_1295_74 or k141_456_91. Rhea 27690, 27691; KEGG R01857; MetaNetX MNXR96118.
- DGTP + H2O -> DGMP + H+ + Diphosphate in the cytosol. Nucleoside triphosphate pyrophosphorylase (dgtp) (EC 3.6.1.-, 3.6.1.19, 3.6.1.9), encoded by k141_1295_111 or k141_910_56. Rhea 28362, 28363; KEGG R01855; MetaNetX MNXR102049.
- DGMP + H2O -> Deoxyguanosine + Phosphate in the cytosol. 5'-nucleotidase (dGMP) (EC 3.1.3.5, 3.1.3.89), encoded by k141_762_142 or k141_838_25 or k141_909_13. Rhea 29379, 29380; KEGG R01968; MetaNetX MNXR102038.
- DGTP + H2O -> Deoxyguanosine + Inorganic triphosphate in the cytosol. Nucleoside triphosphate tripolyhydrolase (EC 3.1.5.1), encoded by k141_433_13. Rhea 15193, 15194; KEGG R01856; MetaNetX MNXR102057.
- Reduced thioredoxin + UDP -> DUDP + H2O + Oxidized thioredoxin in the cytosol. Ribonucleoside-diphosphate reductase (UDP) (EC 1.17.4.1), encoded by k141_377_71 or k141_412_8 or k141_52_7 or k141_932_45. KEGG R02018; MetaNetX MNXR104066.
- ATP + Reduced thioredoxin -> DATP + H2O + Oxidized thioredoxin in the cytosol. Ribonucleoside triphosphate reductase  ATP (EC 1.17.4.2), encoded by k141_377_71 or k141_840_39. KEGG R02014; MetaNetX MNXR104070.
- ATP + Flavodoxin (reduced) - obsolete -> DATP + Flavodoxin (oxidized) - obsolete + H2O in the cytosol. Ribonucleoside-triphosphate reductase (ATP) (flavodoxin), encoded by (k141_1088_20 and k141_840_39) or (k141_533_31 and k141_840_39) or (k141_1088_20 and k141_840_39 and k141_840_40) or (k141_533_31 and k141_840_39 and k141_840_40). MetaNetX MNXR104071.
- GTP + Reduced thioredoxin -> DGTP + H2O + Oxidized thioredoxin in the cytosol. Ribonucleoside triphosphate reductase  GTP (EC 1.17.4.2), encoded by k141_377_71 or k141_840_39. KEGG R02020; MetaNetX MNXR104073.
- Flavodoxin (reduced) - obsolete + GTP -> DGTP + Flavodoxin (oxidized) - obsolete + H2O in the cytosol. Ribonucleoside-triphosphate reductase (GTP) (flavodoxin), encoded by (k141_1088_20 and k141_840_39) or (k141_533_31 and k141_840_39) or (k141_1088_20 and k141_840_39 and k141_840_40) or (k141_533_31 and k141_840_39 and k141_840_40). MetaNetX MNXR104074.